One subsystem of AGORA2 Staphylococcus epidermidis VCU123, a genome-scale metabolic model of Staphylococcus epidermidis VCU123, version 2.01: 11 reactions and 13 genes.

- N6-(1,2-Dicarboxyethyl)-AMP <-> AMP + Fumarate in the cytosol. adenylsuccinate lyase (EC 4.3.2.2), encoded by (SEVCU123_RS03925 or WP_002440416.1) or (WP_002440416.1 or SEVCU123_RS03925).
- (S)-2-[5-Amino-1-(5-phospho-D-ribosyl)imidazole-4-carboxamido]succinate <-> 5-Amino-1-(5-Phospho-D-ribosyl)imidazole-4-carboxamide + Fumarate in the cytosol. adenylosuccinate lyase (EC 4.3.2.2), encoded by (WP_002440416.1 or SEVCU123_RS03925) or (WP_002440416.1 or SEVCU123_RS03925).
- 10-Formyltetrahydrofolate + 5-Amino-1-(5-Phospho-D-ribosyl)imidazole-4-carboxamide <-> 5-Formamido-1-(5-phospho-D-ribosyl)imidazole-4-carboxamide + 5,6,7,8-Tetrahydrofolate in the cytosol. Phosphoribosylaminoimidazolecarboxamide Formyltransferase (EC 2.1.2.3), encoded by 904340.3.79_12.peg.
- Water + IMP <-> 5-Formamido-1-(5-phospho-D-ribosyl)imidazole-4-carboxamide in the cytosol. IMP Cyclohydrolase (EC 2.1.2.3, 3.5.4.10), encoded by 904340.3.79_12.peg.
- L-glutamine + Water + 5-Phospho-alpha-D-ribose 1-diphosphate -> L-glutamate + Diphosphate + 5-Phospho-beta-D-ribosylamine in the cytosol. Glutamine Phosphoribosyldiphosphate Amidotransferase (EC 2.4.2.14), encoded by 904340.3.82.peg.
- ATP + Glycine + 5-Phospho-beta-D-ribosylamine -> ADP + N1-(5-Phospho-D-ribosyl)glycinamide + proton + hydrogenphosphate in the cytosol. phosphoribosylglycinamide synthetase (EC 6.3.4.13), encoded by 904340.3.78.peg.
- 10-Formyltetrahydrofolate + N1-(5-Phospho-D-ribosyl)glycinamide -> N2-Formyl-N1-(5-phospho-D-ribosyl)glycinamide + proton + 5,6,7,8-Tetrahydrofolate in the cytosol. phosphoribosylglycinamide formyltransferase, irreversible (EC 2.1.2.2), encoded by 904340.3.80_3.peg.
- ATP + N2-Formyl-N1-(5-phospho-D-ribosyl)glycinamide + L-glutamine + Water -> ADP + 2-(Formamido)-N1-(5-phospho-D-ribosyl)acetamidine + L-glutamate + proton + hydrogenphosphate in the cytosol. Phosphoribosylformylglycinamidine Synthase (EC 6.3.5.3), encoded by 904340.3.83_5.peg or 904340.3.84_6.peg or 904340.3.85_7.peg.
- ATP + 2-(Formamido)-N1-(5-phospho-D-ribosyl)acetamidine -> ADP + 5-amino-1-(5-phospho-D-ribosyl)imidazole + 2 proton + hydrogenphosphate in the cytosol. phosphoribosylaminoimidazole synthase (EC 6.3.3.1), encoded by 904340.3.81_8.peg.
- 5-amino-1-(5-phospho-D-ribosyl)imidazole + ATP + Bicarbonate -> 5-amino-1-(5-phospho-D-ribosyl)imidazole-4-carboxylate + ADP + proton + hydrogenphosphate in the cytosol. Phosphoribosylaminoimidazole carboxylase (EC 4.1.1.21), encoded by 904340.3.87_9.peg or 904340.3.88_22.peg.
- 5-amino-1-(5-phospho-D-ribosyl)imidazole-4-carboxylate + L-aspartate + ATP -> (S)-2-[5-Amino-1-(5-phospho-D-ribosyl)imidazole-4-carboxamido]succinate + ADP + proton + hydrogenphosphate in the cytosol. phosphoribosylaminoimidazolesuccinocarboxamide synthase (EC 6.3.2.6), encoded by 904340.3.86_10.peg.

Genes: SEVCU123_RS03925, WP_002440416.1, 904340.3.79_12.peg, 904340.3.87_9.peg, 904340.3.88_22.peg, 904340.3.80_3.peg, 904340.3.82.peg, 904340.3.78.peg, 904340.3.81_8.peg, 904340.3.86_10.peg, 904340.3.83_5.peg, 904340.3.84_6.peg, 904340.3.85_7.peg

Subsystem: Purine synthesis